Pathway: Polyketide sugar unit biosynthesis - Prochlorococcus marinus NATL2A
KEGG pathway pmn00523
Organism: Prochlorococcus marinus NATL2A (Prokaryotes > Bacteria > Cyanobacteriota > Prochlorococcus)
Derived from the reference map by orthology, which does not show that the pathway is active here.
Class: Metabolism > Metabolism of terpenoids and polyketides

dTDP-L-Rha biosynthesis, Glc-1P => dTDP-L-Rha (module M00793, complete in this genome):
(1) D-Glucose 1-phosphate => dTDP-glucose. dTTP + D-Glucose 1-phosphate <=> Diphosphate + dTDP-glucose (R02328, EC 2.7.7.24). Catalysed by glucose-1-phosphate thymidylyltransferase: PMN2A_1237.
(2) dTDP-glucose => dTDP-4-oxo-6-deoxy-D-glucose. dTDP-glucose <=> dTDP-4-oxo-6-deoxy-D-glucose + H2O (R06513, EC 4.2.1.46). Catalysed by dTDP-glucose 4,6-dehydratase: PMN2A_1236.
(3) dTDP-4-oxo-6-deoxy-D-glucose <=> dTDP-4-dehydro-beta-L-rhamnose (R06514, EC 5.1.3.13). Catalysed by dTDP-4-dehydrorhamnose 3,5-epimerase: PMN2A_1240.
(4) dTDP-4-dehydro-beta-L-rhamnose => dTDP-L-rhamnose. dTDP-L-rhamnose + NADP+ <=> dTDP-4-dehydro-beta-L-rhamnose + NADPH + H+ (R02777, EC 1.1.1.133). Catalysed by dTDP-4-dehydrorhamnose reductase: PMN2A_1234, PMN2A_1239.

Compounds on the reference map, across all species:
D-Glucose 1-phosphate; dTDP-4-dehydro-beta-L-rhamnose; dTDP-glucose; dTDP-6-deoxy-beta-L-talose; dTDP-L-rhamnose; dTDP-4-amino-4,6-dideoxy-D-glucose; dTDP-D-glucuronate; dTDP-3,4-dioxo-2,6-dideoxy-D-glucose; dTDP-D-fucose; dTDP-4-dimethylamino-4,6-dideoxy-5-C-methyl-D-allose; dTDP-4-oxo-5-C-methyl-L-rhamnose; dTDP-4-amino-4,6-dideoxy-5-C-methyl-D-allose; dTDP-4-oxo-6-deoxy-D-glucose; dTDP-3-oxo-6-deoxy-D-glucose; dTDP-3-oxo-4,6-dideoxy-D-glucose; dTDP-3-amino-3,4,6-trideoxy-D-glucose; dTDP-D-desosamine; dTDP-6-deoxy-D-allose; dTDP-3-methyl-4-oxo-2,6-dideoxy-L-allose; dTDP-L-mycarose; Maltol; dTDP-L-megosamine; dTDP-L-olivose; dTDP-L-oleandrose; dTDP-4-oxo-2,6-dideoxy-D-glucose; dTDP-3-amino-3,6-dideoxy-D-glucose; dTDP-4-oxo-6-deoxy-D-allose; dTDP-4-oxo-2,6-dideoxy-L-mannose; dTDP-4-oxo-2,6-dideoxy-D-allose; dTDP-D-mycaminose; dTDP-3-amino-2,3,6-trideoxy-4-keto-D-glucose; dTDP-5-dimethyl-L-lyxose; dTDP-3-oxo-2,6-dideoxy-D-glucose; dTDP-2,6-dideoxy-D-kanosamine; dTDP-D-angolosamine; dTDP-4-oxo-2,3,6-trideoxy-D-glucose; dTDP-4-amino-2,3,4,6-tetradeoxy-D-glucose; dTDP-D-forosamine; dTDP-3-methyl-4-oxo-2,6-dideoxy-D-glucose; dTDP-3-amino-3,6-dideoxy-alpha-D-galactopyranose; dTDP-3-dimethylamino-3,6-dideoxy-alpha-D-galactopyranose; dTDP-3-dehydro-6-deoxy-alpha-D-galactopyranose; dTDP-3-acetamido-3,6-dideoxy-alpha-D-galactopyranose; dTDP-alpha-D-fucofuranose; dTDP-3-O-methyl-4-oxo-2,6-dideoxy-L-mannose; dTDP-3-N,N-dimethylamino-2,3,6-trideoxy-4-keto-D-glucose; dTDP-3-N,N-dimethylamino-4-oxo-2,3,6-trideoxy-L-allose; dTDP-4-hydroxyamino-4,6-dideoxy-alpha-D-glucose; dTDP-4-deoxy-4-thio-alpha-D-digitoxose; dTDP-3-O-methyl-beta-L-rhamnose; dTDP-4-oxo-alpha-D-xylose; dTDP-4-oxo-2-deoxy-alpha-D-pentos-2-ene; dTDP-4-oxo-2-deoxy-beta-L-xylose; dTDP-4-amino-2,4-dideoxy-beta-L-xylose; dTDP-4-methylamino-2,4-dideoxy-beta-L-xylose; dTDP-4-ethylamino-3-O-methyl-2,4-dideoxy-L-threo-pentopyranose; dTDP-3-methyl-4-oxo-alpha-D-ribopyranose; dTDP-madurosamine

Modules complete in this genome:
* dTDP-L-Rha biosynthesis, Glc-1P => dTDP-L-Rha (M00793)

Related pathways:
* Novobiocin biosynthesis; Amino sugar and nucleotide sugar metabolism; Streptomycin biosynthesis
